Cofactor and Prosthetic Group Biosynthesis in an organism or community that the file does not name
Subsystem of iNV706 (SophiaSantos/DesignOptimizationMicrobialCommunities), a genome-scale metabolic model of an organism or community that the file does not name. It holds 34 reactions.
The model file names no subsystems; reactions are grouped by the subsystem or pathway that their identifiers have in BiGG, VMH, KEGG or MetaCyc, so a group may be only a fragment of its pathway.

1. NAD kinase, EC 2.7.1.23
   NAD+ + ATP C10H12N5O13P3 → NADP+ + H+ + ADP C10H12N5O10P2  (cytosol)

2. Flavin reductase, EC 1.5.1.30, 1.5.1.41
   Riboflavin + H+ + NADPH → NADP+ + Reduced riboflavin  (cytosol)

3. NAD synthase (nh3), EC 6.3.1.5, 6.3.5.1
   Ammonium + ATP C10H12N5O13P3 + Deamino-NAD+ → AMP C10H12N5O7P + Diphosphate + H+ + NAD+  (cytosol)

4. Dephospho-CoA kinase, EC 2.7.1.24
   Dephospho-CoA + ATP C10H12N5O13P3 → H+ + coa + ADP C10H12N5O10P2  (cytosol)

5. GTP diphosphokinase, EC 2.7.6.5
   ATP C10H12N5O13P3 + GTP C10H12N5O14P3 → AMP C10H12N5O7P + H+ + Guanosine 3'-diphosphate 5'-triphosphate  (cytosol)

6. Pantothenate kinase, EC 2.7.1.33
   ATP C10H12N5O13P3 + pnto → H+ + D-4'-Phosphopantothenate + ADP C10H12N5O10P2  (cytosol)

7. GTP cyclohydrolase I, EC 3.5.4.16
   H2O + GTP C10H12N5O14P3 → H+ + 2-Amino-4-hydroxy-6-(erythro-1,2,3-trihydroxypropyl)dihydropteridine triphosphate + Formate  (cytosol)

8. 2-C-methyl-D-erythritol 4-phosphate cytidylyltransferase, EC 2.7.7.60
   H+ + CTP C9H12N3O14P3 + 2-C-methyl-D-erythritol 4-phosphate ⇌ Diphosphate + 4-(cytidine 5'-diphospho)-2-C-methyl-D-erythritol  (cytosol)

9. 4-(cytidine 5'-diphospho)-2-C-methyl-D-erythritol kinase, EC 2.7.1.148
   4-(cytidine 5'-diphospho)-2-C-methyl-D-erythritol + ATP C10H12N5O13P3 → H+ + 2-phospho-4-(cytidine 5'-diphospho)-2-C-methyl-D-erythritol + ADP C10H12N5O10P2  (cytosol)

10. 2-C-methyl-D-erythritol 2,4-cyclodiphosphate synthase, EC 4.6.1.12
   2-phospho-4-(cytidine 5'-diphospho)-2-C-methyl-D-erythritol ⇌ CMP C9H12N3O8P + 2me24cdp  (cytosol)

11. Hydroxyethylthiazole kinase, EC 2.7.1.50
   ATP C10H12N5O13P3 + 4-Methyl-5-(2-hydroxyethyl)-thiazole → H+ + ADP C10H12N5O10P2 + 4-Methyl-5-(2-phosphoethyl)-thiazole  (cytosol)

12. Thiamine-phosphate diphosphorylase, EC 2.5.1.3
   H+ + 2-Methyl-4-amino-5-hydroxymethylpyrimidine diphosphate + 4-Methyl-5-(2-phosphoethyl)-thiazole → Diphosphate + Thiamin monophosphate  (cytosol)

13. Dihydroneopterin monophosphate dephosphorylase, EC 3.6.1, 3.6.1.-
   Dihydroneopterin monophosphate + H2O → H+ + Phosphate + Dihydroneopterin  (cytosol)

14. 4-amino-4-deoxychorismate synthase, EC 2.6.1.85
   L-Glutamine + Chorismate ⇌ L-Glutamate + 4-amino-4-deoxychorismate  (cytosol)

15. 4-aminobenzoate synthase, EC 4.1.3.38
   4-amino-4-deoxychorismate → 4-Aminobenzoate + H+ + Pyruvate  (cytosol)

16. Glutamyl-tRNA synthetase, EC 6.1.1, 6.1.1.17, 6.1.1.24
   L-Glutamate + TRNA (Glu) + ATP C10H12N5O13P3 → AMP C10H12N5O7P + Diphosphate + H+ + L-Glutamyl-tRNA(Glu)  (cytosol)

17. Dihydrofolate synthase, EC 6.3.2.12, 6.3.2.17
   L-Glutamate + Dihydropteroate + ATP C10H12N5O13P3 → H+ + 7,8-Dihydrofolate + Phosphate + ADP C10H12N5O10P2  (cytosol)

18. Dihydrofolate reductase, EC 1.5.1.3
   H+ + NADPH + 7,8-Dihydrofolate ⇌ NADP+ + 5,6,7,8-Tetrahydrofolate  (cytosol)

19. Aspartate 1-decarboxylase, EC 4.1.1.11, 4.1.1.15
   H+ + L-Aspartate → Beta-Alanine + CO2  (cytosol)

20. Isopentenyl-diphosphate D-isomerase, EC 5.3.3.2
   Isopentenyl diphosphate ⇌ Dimethylallyl diphosphate  (cytosol)

21. Dimethylallyltranstransferase, EC 2.5.1.1
   Isopentenyl diphosphate + Dimethylallyl diphosphate → Diphosphate + Geranyl diphosphate  (cytosol)

22. Geranyltranstransferase, EC 2.5.1.10
   Isopentenyl diphosphate + Geranyl diphosphate → Farnesyl diphosphate + Diphosphate  (cytosol)

23. Undecaprenyl diphosphate synthase, EC 2.5.1, 2.5.1.31, 2.5.1.
   Farnesyl diphosphate + 8 Isopentenyl diphosphate → Undecaprenyl diphosphate + 8 Diphosphate  (cytosol)

24. 2-dehydropantoate 2-reductase, EC 1.1.1.169
   H+ + NADPH + 2-Dehydropantoate → NADP+ + pant  (cytosol)

25. Riboflavin kinase, EC 2.7.1.26
   Riboflavin + ATP C10H12N5O13P3 → H+ + FMN C17H19N4O9P + ADP C10H12N5O10P2  (cytosol)

26. FMN adenylyltransferase, EC 2.7.7.2
   H+ + FMN C17H19N4O9P + ATP C10H12N5O13P3 → Diphosphate + FAD  (cytosol)

27. Hydroxymethylpyrimidine kinase (ATP), EC 2.7.1.49
   ATP C10H12N5O13P3 + 4-Amino-5-hydroxymethyl-2-methylpyrimidine → H+ + 4-Amino-2-methyl-5-phosphomethylpyrimidine + ADP C10H12N5O10P2  (cytosol)

28. Phosphomethylpyrimidine kinase, EC 2.7.4.7
   ATP C10H12N5O13P3 + 4-Amino-2-methyl-5-phosphomethylpyrimidine → 2-Methyl-4-amino-5-hydroxymethylpyrimidine diphosphate + ADP C10H12N5O10P2  (cytosol)

29. Phosphopantothenoylcysteine decarboxylase, EC 4.1.1.36
   N-((R)-4-Phosphopantothenoyl)-L-cysteine + H+ → Pantetheine 4'-phosphate + CO2  (cytosol)

30. Glutathione synthetase, EC 6.3.2.3
   ATP C10H12N5O13P3 + Gamma-L-Glutamyl-L-cysteine + Glycine → H+ + Reduced glutathione + Phosphate + ADP C10H12N5O10P2  (cytosol)

31. Pyridoxal kinase, EC 2.7.1.35
   Pyridoxal + ATP C10H12N5O13P3 → 2 H+ + Pyridoxal 5'-phosphate + ADP C10H12N5O10P2  (cytosol)

32. Pyridoxal 5-phosphate phosphatase, EC 3.1.3.74
   H+ + Pyridoxal 5'-phosphate + H2O → Pyridoxal + Phosphate  (cytosol)

33. Pyridoxamine kinase, EC 2.7.1.35
   Pyridoxamine + ATP C10H12N5O13P3 → H+ + Pyridoxamine 5'-phosphate + ADP C10H12N5O10P2  (cytosol)

34. Hypothetical enyme, EC 3.1.3.74
   Pyridoxamine 5'-phosphate + H2O → Pyridoxamine + Phosphate  (cytosol)